KBase model GCF_000179395.2: Glycerophospholipid metabolism
Organism: Corynebacterium variabile DSM 44702
71 reactions and 10 genes.
The model file names no subsystems; reactions are grouped by the subsystem or pathway that their identifiers have in BiGG, VMH, KEGG or MetaCyc, so a group may be only a fragment of its pathway.

- H2O + 1-Acyl-sn-glycero-3-phosphoethanolamine hexadec-9-enoyl ⇌ H+ + Glycerophosphoethanolamine + hexadecenoate in the cytosol. Lysophospholipase L1 (2-acylglycerophosphoethanolamine, n-C16:1) (periplasm) (EC 3.1.1.5), encoded by CVAR_RS08710.
- H2O + 2-Acyl-sn-glycero-3-phosphoethanolamine dodecanoyl ⇌ H+ + Glycerophosphoethanolamine + ddca in the cytosol. Lysophospholipase L2 (2-acylglycerophosphoethanolamine, n-C12:0) (EC 3.1.1.5), encoded by CVAR_RS08710.
- H2O + L-2-Lysophosphatidylethanolamine ⇌ H+ + Glycerophosphoethanolamine + octadecenoate in the cytosol. Lysophospholipase L1 (2-acylglycerophosphoethanolamine, n-C18:1) (periplasm) (EC 3.1.1.5), encoded by CVAR_RS08710.
- H2O + 2-Acyl-sn-glycero-3-phosphoethanolamine (n-C16:0) ⇌ H+ + Palmitate + Glycerophosphoethanolamine in the cytosol. Lysophospholipase L2 (2-acylglycerophosphoethanolamine, n-C16:0) (EC 3.1.1.5), encoded by CVAR_RS08710.
- H2O + 1-hexadecanoyl-sn-glycerol 3-phosphate ⇌ 2 H+ + Glycerol-3-phosphate + Palmitate in the cytosol. Lysophospholipase L1 (2-acylglycerophosphotidate, n-C16:0) (periplasm) (EC 3.1.1.5), encoded by CVAR_RS08710.
- H2O + 2-dodecanoyl-sn-glycerol 3-phosphate ⇌ 2 H+ + Glycerol-3-phosphate + ddca in the cytosol. Lysophospholipase L2 (2-acylglycerophosphotidate, n-C12:0) (EC 3.1.1.5), encoded by CVAR_RS08710.
- H2O + 1-dodecanoyl-sn-glycerol 3-phosphate ⇌ H+ + Glycerol-3-phosphate + ddca in the cytosol. Lysophospholipase L1 (2-acylglycerophosphotidate, n-C12:0) (periplasm) (EC 3.1.1.5), encoded by CVAR_RS08710.
- H2O + 2-octadec-11-enoyl-sn-glycerol 3-phosphate ⇌ 2 H+ + Glycerol-3-phosphate + octadecenoate in the cytosol. Lysophospholipase L2 (2-acylglycerophosphotidate, n-C18:1) (EC 3.1.1.5), encoded by CVAR_RS08710.
- H2O + 1-octadec-11-enoyl-sn-glycerol 3-phosphate ⇌ 2 H+ + Glycerol-3-phosphate + octadecenoate in the cytosol. Lysophospholipase L1 (2-acylglycerophosphotidate, n-C18:1) (periplasm) (EC 3.1.1.5), encoded by CVAR_RS08710.
- NADP + Glycerol-3-phosphate ⇌ NADPH + H+ + Glycerone-phosphate in the cytosol. sn-Glycerol-3-phosphate:NADP+ 2-oxidoreductase (EC 1.1.1.94), encoded by CVAR_RS09190.
- NAD + Glycerol-3-phosphate ⇌ NADH + H+ + Glycerone-phosphate in the cytosol. sn-Glycerol-3-phosphate:NAD+ 2-oxidoreductase (EC 1.1.1.8, 1.1.1.94), encoded by CVAR_RS09190.
- Glycerol-3-phosphate + CDP-1,2-dihexadecanoylglycerol ⇌ CMP + Phosphatidylglycerophosphate dihexadecanoyl in the cytosol. Phosphatidylglycerol synthase (n-C16:0) (EC 2.7.8.5), encoded by CVAR_RS08200 and CVAR_RS08575.
- Glycerol-3-phosphate + CDP-1,2-dioctadec-11-enoylglycerol ⇌ CMP + Phosphatidylglycerophosphate dioctadec-11-enoyl in the cytosol. Phosphatidylglycerol synthase (n-C18:1) (EC 2.7.8.5), encoded by CVAR_RS08200 and CVAR_RS08575.
- H2O + 2-octadecanoyl-sn-glycerol 3-phosphate ⇌ 2 H+ + Glycerol-3-phosphate + ocdca in the cytosol. Lysophospholipase L2 (2-acylglycerophosphotidate, n-C18:0) (EC 3.1.1.5), encoded by CVAR_RS08710.
- H2O + 1-octadecanoyl-sn-glycerol 3-phosphate ⇌ H+ + Glycerol-3-phosphate + ocdca in the cytosol. Lysophospholipase L1 (2-acylglycerophosphotidate, n-C18:0) (periplasm) (EC 3.1.1.5), encoded by CVAR_RS08710.
- H2O + 2-hexadec-9-enoyl-sn-glycerol 3-phosphate ⇌ 2 H+ + Glycerol-3-phosphate + hexadecenoate in the cytosol. Lysophospholipase L2 (2-acylglycerophosphotidate, n-C16:1) (EC 3.1.1.5), encoded by CVAR_RS08710.
- Glycerol-3-phosphate + CDP-1,2-dioctadecanoylglycerol ⇌ CMP + Phosphatidylglycerophosphate dioctadecanoyl in the cytosol. Phosphatidylglycerol synthase (n-C18:0) (EC 2.7.8.5), encoded by CVAR_RS08200 and CVAR_RS08575.
- H2O + Phosphatidylglycerophosphate dioctadecanoyl → Phosphate + H+ + Phosphatidylglycerol dioctadecanoyl in the cytosol. phosphatidylglycerol phosphate phosphatase (n-C18:0) (EC 3.1.3.27), no gene assigned.
- H2O + 2-hexadecanoyl-sn-glycerol 3-phosphate ⇌ 2 H+ + Glycerol-3-phosphate + Palmitate in the cytosol. Lysophospholipase L2 (2-acylglycerophosphotidate, n-C16:0) (EC 3.1.1.5), encoded by CVAR_RS08710.
- Glycerol-3-phosphate + CDP-1,2-ditetradec-7-enoylglycerol ⇌ CMP + Phosphatidylglycerophosphate ditetradec-7-enoyl in the cytosol. Phosphatidylglycerol synthase (n-C14:1) (EC 2.7.8.5), encoded by CVAR_RS08200 and CVAR_RS08575.
- H2O + 2-tetradecanoyl-sn-glycerol 3-phosphate ⇌ 2 H+ + Glycerol-3-phosphate + Myristic acid in the cytosol. Lysophospholipase L2 (2-acylglycerophosphotidate, n-C14:0) (EC 3.1.1.5), encoded by CVAR_RS08710.
- Glycerol-3-phosphate + CDP-1,2-ditetradecanoylglycerol ⇌ CMP + Phosphatidylglycerophosphate ditetradecanoyl in the cytosol. Phosphatidylglycerol synthase (n-C14:0) (EC 2.7.8.5), encoded by CVAR_RS08200 and CVAR_RS08575.
- H2O + 1-hexadec-9-enoyl-sn-glycerol 3-phosphate ⇌ 2 H+ + Glycerol-3-phosphate + hexadecenoate in the cytosol. Lysophospholipase L1 (2-acylglycerophosphotidate, n-C16:1) (periplasm) (EC 3.1.1.5), encoded by CVAR_RS08710.
- H2O + 1-tetradecanoyl-sn-glycerol 3-phosphate ⇌ H+ + Glycerol-3-phosphate + Myristic acid in the cytosol. Lysophospholipase L1 (2-acylglycerophosphotidate, n-C14:0) (periplasm) (EC 3.1.1.5), encoded by CVAR_RS08710.
- Glycerol-3-phosphate + CDP-1,2-didodecanoylglycerol ⇌ CMP + Phosphatidylglycerophosphate didodecanoyl in the cytosol. Phosphatidylglycerol synthase (n-C12:0) (EC 2.7.8.5), encoded by CVAR_RS08200 and CVAR_RS08575.
- Glycerol-3-phosphate + CDP-1,2-dihexadec-9-enoylglycerol ⇌ CMP + Phosphatidylglycerophosphate dihexadec-9-enoyl in the cytosol. Phosphatidylglycerol synthase (n-C16:1) (EC 2.7.8.5), encoded by CVAR_RS08200 and CVAR_RS08575.
- H2O + 2-Acyl-sn-glycero-3-phosphoethanolamine tetradecanoyl ⇌ H+ + Glycerophosphoethanolamine + Myristic acid in the cytosol. Lysophospholipase L2 (2-acylglycerophosphoethanolamine, n-C14:0) (EC 3.1.1.5), encoded by CVAR_RS08710.
- H2O + 2-Acyl-sn-glycero-3-phosphoethanolamine octadec-11-enoyl ⇌ H+ + Glycerophosphoethanolamine + octadecenoate in the cytosol. Lysophospholipase L2 (2-acylglycerophosphoethanolamine, n-C18:1) (EC 3.1.1.5), encoded by CVAR_RS08710.
- H2O + 2-Acyl-sn-glycero-3-phosphoethanolamine (n-C18:0) ⇌ H+ + Glycerophosphoethanolamine + ocdca in the cytosol. Lysophospholipase L2 (2-acylglycerophosphoethanolamine, n-C18:0) (EC 3.1.1.5), encoded by CVAR_RS08710.
- H2O + 1-Acyl-sn-glycero-3-phosphoethanolamine tetradecanoyl ⇌ H+ + Glycerophosphoethanolamine + Myristic acid in the cytosol. Lysophospholipase L1 (2-acylglycerophosphoethanolamine, n-C14:0) (periplasm) (EC 3.1.1.5), encoded by CVAR_RS08710.
- H2O + 1-Acyl-sn-glycero-3-phosphoethanolamine dodecanoyl ⇌ H+ + Glycerophosphoethanolamine + ddca in the cytosol. Lysophospholipase L1 (2-acylglycerophosphoethanolamine, n-C12:0) (periplasm) (EC 3.1.1.5), encoded by CVAR_RS08710.
- H2O + Glycerophosphoethanolamine → H+ + Glycerol-3-phosphate + Aminoethanol in the cytosol. sn-Glycero-3-phosphoethanolamine glycerophosphohydrolase (EC 3.1.4.2, 3.1.4.46), encoded by CVAR_RS14865 and CVAR_RS08040 and CVAR_RS00180.
- H2O + 1-Acyl-sn-glycero-3-phosphoethanolamine hexadecanoyl ⇌ H+ + Palmitate + Glycerophosphoethanolamine in the cytosol. Lysophospholipase L1 (2-acylglycerophosphoethanolamine, n-C16:0) (periplasm) (EC 3.1.1.5), encoded by CVAR_RS08710.
- H2O + 1-Acyl-sn-glycero-3-phosphoglycerol hexadecanoyl ⇌ H+ + Palmitate + Glycerophosphoglycerol in the cytosol. Lysophospholipase L1 (2-acylglycerophosphoglycerol, n-C16:0) (periplasm) (EC 3.1.1.5), encoded by CVAR_RS08710.
- H2O + 2-Acyl-sn-glycero-3-phosphoglycerol hexadecanoyl ⇌ H+ + Palmitate + Glycerophosphoglycerol in the cytosol. Lysophospholipase L2 (2-acylglycerophosphoglycerol, n-C16:0) (EC 3.1.1.5), encoded by CVAR_RS08710.
- H2O + Glycerophosphoglycerol → H+ + Glycerol-3-phosphate + Glycerol in the cytosol. Glycerophosphodiester phosphodiesterase (Glycerophosphoglycerol) (EC 3.1.4.46), encoded by CVAR_RS14865 and CVAR_RS08040 and CVAR_RS00180.
- H2O + 1-Acyl-sn-glycero-3-phosphoglycerol hexadec-9-enoyl ⇌ H+ + Glycerophosphoglycerol + hexadecenoate in the cytosol. Lysophospholipase L1 (2-acylglycerophosphoglycerol, n-C16:1) (periplasm) (EC 3.1.1.5), encoded by CVAR_RS08710.
- H2O + 2-Acyl-sn-glycero-3-phosphoglycerol dodecanoyl ⇌ H+ + ddca + Glycerophosphoglycerol in the cytosol. Lysophospholipase L2 (2-acylglycerophosphoglycerol, n-C12:0) (EC 3.1.1.5), encoded by CVAR_RS08710.
- H2O + 1-Acyl-sn-glycero-3-phosphoglycerol dodecanoyl ⇌ H+ + ddca + Glycerophosphoglycerol in the cytosol. Lysophospholipase L1 (2-acylglycerophosphoglycerol, n-C12:0) (periplasm) (EC 3.1.1.5), encoded by CVAR_RS08710.
- H2O + 1-Acyl-sn-glycero-3-phosphoglycerol octadecanoyl ⇌ H+ + ocdca + Glycerophosphoglycerol in the cytosol. Lysophospholipase L1 (2-acylglycerophosphoglycerol, n-C18:0) (periplasm) (EC 3.1.1.5), encoded by CVAR_RS08710.
- H2O + 2-Acyl-sn-glycero-3-phosphoglycerol octadecanoyl ⇌ H+ + ocdca + Glycerophosphoglycerol in the cytosol. Lysophospholipase L2 (2-acylglycerophosphoglycerol, n-C18:0) (EC 3.1.1.5), encoded by CVAR_RS08710.
- H2O + 1-Acyl-sn-glycero-3-phosphoglycerol tetradec-7-enoyl ⇌ H+ + Glycerophosphoglycerol + tetradecenoate in the cytosol. Lysophospholipase L1 (2-acylglycerophosphoglycerol, n-C14:1) (periplasm) (EC 3.1.1.5), encoded by CVAR_RS08710.
- H2O + 2-Acyl-sn-glycero-3-phosphoglycerol tetradecanoyl ⇌ H+ + Glycerophosphoglycerol + Myristic acid in the cytosol. Lysophospholipase L2 (2-acylglycerophosphoglycerol, n-C14:0) (EC 3.1.1.5), encoded by CVAR_RS08710.
- H2O + 2-Acyl-sn-glycero-3-phosphoglycerol octadec-11-enoyl ⇌ H+ + Glycerophosphoglycerol + octadecenoate in the cytosol. Lysophospholipase L2 (2-acylglycerophosphoglycerol, n-C18:1) (EC 3.1.1.5), encoded by CVAR_RS08710.
- H2O + 1-Acyl-sn-glycero-3-phosphoglycerol tetradecanoyl ⇌ H+ + Glycerophosphoglycerol + Myristic acid in the cytosol. Lysophospholipase L1 (2-acylglycerophosphoglycerol, n-C14:0) (periplasm) (EC 3.1.1.5), encoded by CVAR_RS08710.
- H2O + 1-Acyl-sn-glycero-3-phosphoglycerol octadec-11-enoyl ⇌ H+ + Glycerophosphoglycerol + octadecenoate in the cytosol. Lysophospholipase L1 (2-acylglycerophosphoglycerol, n-C18:1) (periplasm) (EC 3.1.1.5), encoded by CVAR_RS08710.
- H2O + 2-Acyl-sn-glycero-3-phosphoglycerol hexadec-9-enoyl ⇌ H+ + Glycerophosphoglycerol + hexadecenoate in the cytosol. Lysophospholipase L2 (2-acylglycerophosphoglycerol, n-C16:1) (EC 3.1.1.5), encoded by CVAR_RS08710.
- H2O + 2-Acyl-sn-glycero-3-phosphoethanolamine hexadec-9-enoyl ⇌ H+ + Glycerophosphoethanolamine + hexadecenoate in the cytosol. Lysophospholipase L2 (2-acylglycerophosphoethanolamine, n-C16:1) (EC 3.1.1.5), encoded by CVAR_RS08710.
- H2O + 1-Acyl-sn-glycero-3-phosphoethanolamine tetradec-7-enoyl ⇌ H+ + Glycerophosphoethanolamine + tetradecenoate in the cytosol. Lysophospholipase L1 (2-acylglycerophosphoethanolamine, n-C14:1) (periplasm) (EC 3.1.1.5), encoded by CVAR_RS08710.
- H+ + Myristoyl-ACP + 1-tetradecanoyl-sn-glycerol 3-phosphate → ACP + 1,2-ditetradecanoyl-sn-glycerol 3-phosphate in the cytosol. 1-tetradecanoyl-sn-glycerol 3-phosphate O-acyltransferase (n-C14:0) (EC 2.3.1.51), encoded by CVAR_RS01160 and CVAR_RS06085.
- 2 H+ + Octadecanoyl-ACP + 1-octadecanoyl-sn-glycerol 3-phosphate ⇌ ACP + 1,2-dioctadecanoyl-sn-glycerol 3-phosphate in the cytosol. 1-octadecanoyl-sn-glycerol 3-phosphate O-acyltransferase (n-C18:0) (EC 2.3.1.51), encoded by CVAR_RS01160 and CVAR_RS06085.
- CTP + 1,2-dioctadecanoyl-sn-glycerol 3-phosphate ⇌ PPi + H+ + CDP-1,2-dioctadecanoylglycerol in the cytosol. CDP-diacylglycerol synthetase (n-C18:0) (EC 2.7.7.41), encoded by CVAR_RS08940.
- L-Serine + CDP-1,2-dioctadecanoylglycerol → CMP + 2 H+ + phosphatidylserine dioctadecanoyl in the cytosol. Phosphatidylserine syntase (n-C18:0) (EC 2.7.8.8), no gene assigned.
- 2 H+ + phosphatidylserine dioctadecanoyl → CO2 + phosphatidylethanolamine dioctadecanoyl in the cytosol. Phosphatidylserine decarboxylase (n-C18:0) (EC 4.1.1.65), no gene assigned.
- CTP + 1,2-ditetradecanoyl-sn-glycerol 3-phosphate ⇌ PPi + H+ + CDP-1,2-ditetradecanoylglycerol in the cytosol. CDP-diacylglycerol synthetase (n-C14:0) (EC 2.7.7.41), encoded by CVAR_RS08940.
- H+ + Dodecanoyl-ACP + 1-dodecanoyl-sn-glycerol 3-phosphate → ACP + 1,2-didodecanoyl-sn-glycerol 3-phosphate in the cytosol. 1-tetradecanoyl-sn-glycerol 3-phosphate O-acyltransferase (n-C12:0) (EC 2.3.1.51), encoded by CVAR_RS01160 and CVAR_RS06085.
- CTP + 1,2-didodecanoyl-sn-glycerol 3-phosphate ⇌ PPi + H+ + CDP-1,2-didodecanoylglycerol in the cytosol. CDP-diacylglycerol synthetase (n-C12:0) (EC 2.7.7.41), encoded by CVAR_RS08940.
- H2O + Glycerophosphocholine → H+ + Glycerol-3-phosphate + Choline in the cytosol. sn-Glycero-3-phosphocholine glycerophosphohydrolase (EC 3.1.4.2, 3.1.4.46), encoded by CVAR_RS14865 and CVAR_RS08040 and CVAR_RS00180.
- H+ + Palmitoyl-ACP + 1-hexadecanoyl-sn-glycerol 3-phosphate → ACP + 1,2-dihexadecanoyl-sn-glycerol 3-phosphate in the cytosol. 1-hexadecanoyl-sn-glycerol 3-phosphate O-acyltransferase (n-C16:0) (EC 2.3.1.51), encoded by CVAR_RS01160 and CVAR_RS06085.
- CTP + 1,2-dihexadecanoyl-sn-glycerol 3-phosphate ⇌ PPi + H+ + CDP-1,2-dihexadecanoylglycerol in the cytosol. CDP-diacylglycerol synthetase (n-C16:0) (EC 2.7.7.41), encoded by CVAR_RS08940.
- H2O + 1-tetradec-7-enoyl-sn-glycerol 3-phosphate → 2 H+ + Glycerol-3-phosphate + tetradecenoate in the cytosol. Lysophospholipase L1 (2-acylglycerophosphotidate, n-C14:1) (periplasm) (EC 3.1.1.5), encoded by CVAR_RS08710.
- H+ + Tetradecenoyl-ACP + 1-tetradec-7-enoyl-sn-glycerol 3-phosphate → ACP + 1,2-ditetradec-7-enoyl-sn-glycerol 3-phosphate in the cytosol. 1-tetradec-7-enoyl-sn-glycerol 3-phosphate O-acyltransferase (n-C14:1) (EC 2.3.1.51), encoded by CVAR_RS01160 and CVAR_RS06085.
- CTP + 1,2-ditetradec-7-enoyl-sn-glycerol 3-phosphate ⇌ PPi + H+ + CDP-1,2-ditetradec-7-enoylglycerol in the cytosol. CDP-diacylglycerol synthetase (n-C14:1) (EC 2.7.7.41), encoded by CVAR_RS08940.
- H2O + 2-Acyl-sn-glycero-3-phosphoglycerol tetradec-7-enoyl → H+ + Glycerophosphoglycerol + tetradecenoate in the cytosol. Lysophospholipase L2 (2-acylglycerophosphoglycerol, n-C14:1) (EC 3.1.1.5), encoded by CVAR_RS08710.
- H+ + Octadecenoyl-ACP + 1-octadec-11-enoyl-sn-glycerol 3-phosphate → ACP + 1,2-dioctadec-11-enoyl-sn-glycerol 3-phosphate in the cytosol. 1-octadec-7-enoyl-sn-glycerol 3-phosphate O-acyltransferase (n-C18:1) (EC 2.3.1.51), encoded by CVAR_RS01160 and CVAR_RS06085.
- CTP + 1,2-dioctadec-11-enoyl-sn-glycerol 3-phosphate ⇌ PPi + H+ + CDP-1,2-dioctadec-11-enoylglycerol in the cytosol. CDP-diacylglycerol synthetase (n-C18:1) (EC 2.7.7.41), encoded by CVAR_RS08940.
- H2O + 2-Acyl-sn-glycero-3-phosphoethanolamine tetradec-7-enoyl → H+ + Glycerophosphoethanolamine + tetradecenoate in the cytosol. Lysophospholipase L2 (2-acylglycerophosphoethanolamine, n-C14:1) (EC 3.1.1.5), encoded by CVAR_RS08710.
- H+ + Hexadecenoyl-ACP + 1-hexadec-9-enoyl-sn-glycerol 3-phosphate → ACP + 1,2-dihexadec-9-enoyl-sn-glycerol 3-phosphate in the cytosol. 1-hexadec-7-enoyl-sn-glycerol 3-phosphate O-acyltransferase (n-C16:1) (EC 2.3.1.51), encoded by CVAR_RS01160 and CVAR_RS06085.
- CTP + 1,2-dihexadec-9-enoyl-sn-glycerol 3-phosphate ⇌ PPi + H+ + CDP-1,2-dihexadec-9-enoylglycerol in the cytosol. CDP-diacylglycerol synthetase (n-C16:1) (EC 2.7.7.41), encoded by CVAR_RS08940.
- H2O + H+ + L-2-Lysophosphatidylethanolamine → Glycerophosphoethanolamine + ocdca in the cytosol. Lysophospholipase L1 (2-acylglycerophosphoethanolamine, n-C18:0) (periplasm) (EC 3.1.1.5), encoded by CVAR_RS08710.
- H2O + 2-tetradec-7-enoyl-sn-glycerol 3-phosphate → 2 H+ + Glycerol-3-phosphate + tetradecenoate in the cytosol. Lysophospholipase L2 (2-acylglycerophosphotidate, n-C14:1) (EC 3.1.1.5), encoded by CVAR_RS08710.

Genes: CVAR_RS08710, CVAR_RS01160, CVAR_RS06085, CVAR_RS08940, CVAR_RS14865, CVAR_RS08040, CVAR_RS00180, CVAR_RS09190, CVAR_RS08200, CVAR_RS08575